Beta-alanine metabolism in Streptococcus mutans TCI 219
Subsystem of AGORA2 Streptococcus mutans TCI 219, a genome-scale metabolic model of Streptococcus mutans TCI 219, version 2.01. It holds 5 reactions and 9 genes.

- 4-Aminobutanal + H2O + NAD+ => 4-Aminobutanoate + 2 H+ + NADH in the cytosol. Aminobutyraldehyde Dehydrogenase (EC 1.2.1.-, 1.2.1.19, 1.2.1.3), encoded by KA5_RS0104265 or WP_002264294.1.
- beta-Alanyl-CoA <=> H+ + Ammonium + acryloyl-CoA(4-) in the cytosol. beta-Alanyl-CoA cmmonia-lyase, encoded by KA5_RS0101375 or WP_002262512.1.
- Anserine + H2O <=> 3-Methylhistidine + beta-alanine in the cytosol. beta-Alanyl-N(pai)-methyl-L-histidine hydrolase, encoded by KA5_RS0106815.
- beta-Alanopine + H2O + NAD+ <=> beta-alanine + H+ + NADH + Pyruvate in the cytosol. N-(D-1-carboxyethyl)-beta-alanine:NAD+ oxidoreductase(beta-alanine-forming), encoded by KA5_RS0104080 or I6L88_RS04590 [WP_002262814.1].
- H2O + N-Acetyl-beta-alanine <=> Acetate + beta-alanine in the cytosol. N-Acetyl-beta-alanine amidohydrolase, encoded by KA5_RS0101855 or WP_019316753.1.